Tyrosine metabolism in Bacteroides ovatus
Subsystem of 28116.7 (emmamglass/PATHGENN), a genome-scale metabolic model of Bacteroides ovatus. It holds 4 reactions and 3 genes.
The model file names no subsystems; reactions are grouped by the subsystem or pathway that their identifiers have in BiGG, VMH, KEGG or MetaCyc, so a group may be only a fragment of its pathway.
Gene identifiers with a prefix, such as bfr:BF1290, appear to be sequence matches in KEGG and can belong to other species.

1. 3,4-Dihydroxyphenylglycolaldehyde Reductase (rxn38318_c), EC 1.1.1.1
   3,4-Dihydroxymandelaldehyde + NADH + H+ <-> 3,4-Dihydroxyphenylethyleneglycol + NAD  (cytosol)
   Genes: bfr:BF1290

2. 3-Fumarylpyruvate Fumarylhydrolase (rxn00801_c), EC 3.7.1.-, 3.7.1.20, 3.7.1.5
   3-Fumarylpyruvate + H2O -> Pyruvate + H+ + Fumarate  (cytosol)
   Genes: bfs:BF9343_3680

3. 3-Hydroxyphenylacetate,NADH:oxygen oxidoreductase (3-hydroxylating) (rxn02363_c), EC 1.14.13.3, 1.14.14.9
   3-Hydroxyphenylacetate + NADH + O2 + H+ -> Homoprotocatechuate + H2O + NAD  (cytosol)
   Genes: psil:PMA3_18105

4. 4-hydroxyphenylacetate,NADH:oxygen oxidoreductase (3-hydroxylating) (rxn01945_c), EC 1.14.13.3, 1.14.14.9
   4-Hydroxyphenylacetate + NADH + O2 + H+ -> Homoprotocatechuate + H2O + NAD  (cytosol)
   Genes: psil:PMA3_18105

Genes: bfr:BF1290, bfs:BF9343_3680, psil:PMA3_18105